Pathway: Vancomycin resistance - Selenomonas sp. oral taxon 136
KEGG pathway selo01502
Organism: Selenomonas sp. oral taxon 136 (Prokaryotes > Bacteria > other Bacillota > Selenomonas)
Genes are placed on KEGG's reference pathway by orthology. The organism may not use every step.
Class: Human Diseases > Drug resistance: antimicrobial

[Genes]
* AXE86_02750: UDP-N-acetylmuramate--alanine ligase [K01921; EC 6.3.2.4]
* AXE86_02635: alanine racemase [K01775; EC 5.1.1.1]
* AXE86_02770: UDP-N-acetylmuramoyl-tripeptide--D-alanyl-D-alanine ligase [K01929; EC 6.3.2.10]
* AXE86_02765: phospho-N-acetylmuramoyl-pentapeptide-transferase [K01000; EC 2.7.8.13]
* AXE86_02755: UDP-N-acetylglucosamine--N-acetylmuramyl-(pentapeptide) pyrophosphoryl-undecaprenol N-acetylglucosamine transferase [K02563; EC 2.4.1.227]
